Rectum.out.p_ctg.gfa.seq.fa.len.circular.fa.122 (ParkinsonLab/ChickenGIT_modeling): mycolyl-arabinogalactan-peptidoglycan complex biosynthesis
Organism: an organism or community that the file does not name
3 reactions and 1 gene.

- UDP-glucose ⇌ UDP-galactose in the cytosol. UDPglucose 4-epimerase (EC 5.1.3.2), encoded by Rectum_out_p_ctg_gfa_seq_fa_len_circular_677538_678548.
- UDP-N-acetylglucosamine ⇌ UDP-N-acetyl-D-galactosamine in the cytosol. UDP-N-acetyl-D-glucosamine 4-epimerase (EC 5.1.3.2), encoded by Rectum_out_p_ctg_gfa_seq_fa_len_circular_677538_678548.
- dTDPglucose ⇌ dTDP-galactose in the cytosol. dTDPglucose 4-epimerase (EC 5.1.3.2), encoded by Rectum_out_p_ctg_gfa_seq_fa_len_circular_677538_678548.